Pathway: Biosynthesis of cofactors - Streptomyces sp. JL2001
KEGG pathway stjl01240
Organism: Streptomyces sp. JL2001 (Prokaryotes > Bacteria > Actinomycetota > Streptomyces)
Genes are placed on KEGG's reference pathway by orthology. The organism may not use every step.
Only part of this genome's gene assignments is listed here.
Class: Pathway map

## Adenine ribonucleotide biosynthesis, IMP => ADP,ATP (module M00049, complete in this genome)
1) IMP => N6-(1,2-Dicarboxyethyl)-AMP. Reaction R01135.
2) N6-(1,2-Dicarboxyethyl)-AMP => AMP. N6-(1,2-Dicarboxyethyl)-AMP <=> Fumarate + AMP (R01083, EC 4.3.2.2). Catalysed by adenylosuccinate lyase: purB (ACE1OA_29865).
3) AMP => ADP. Reaction R00127 or R00333.
4) ADP => ATP. ATP + NDP <=> ADP + Nucleoside triphosphate (R00331, EC 2.7.4.6). Catalysed by nucleoside-diphosphate kinase: ndk (ACE1OA_22825).

## Lipoic acid biosynthesis, plants and bacteria, octanoyl-ACP => dihydrolipoyl-E2/H (module M00881, complete in this genome)
1) Octanoyl-[acp] => [Lipoyl-carrier protein E2]-N6-octanoyl-L-lysine. Reaction R12427.
2) [Lipoyl-carrier protein E2]-N6-octanoyl-L-lysine => Enzyme N6-(dihydrolipoyl)lysine. [Lipoyl-carrier protein E2]-N6-octanoyl-L-lysine + [Fe-S] cluster scaffold protein carrying a [4Fe-4S]2+ cluster + 2 S-Adenosyl-L-methionine + 2 Reduced [2Fe-2S] ferredoxin + 8 H+ <=> Enzyme N6-(dihydrolipoyl)lysine + [Fe-S] cluster scaffold protein + 2 Hydrogen sulfide + 4 Fe2+ + 2 L-Methionine + 2 5'-Deoxyadenosine + 2 Oxidized [2Fe-2S] ferredoxin (R12423, EC 2.8.1.8). Catalysed by lipoyl synthase: lipA (ACE1OA_25025).
3) From the substrate of step 1: Octanoyl-[acp] => [Glycine cleavage system H]-N6-octanoyl-L-lysine. Reaction R12428.
4) [Glycine cleavage system H]-N6-octanoyl-L-lysine => Dihydrolipoylprotein. [Glycine cleavage system H]-N6-octanoyl-L-lysine + [Fe-S] cluster scaffold protein carrying a [4Fe-4S]2+ cluster + 2 S-Adenosyl-L-methionine + 2 Reduced [2Fe-2S] ferredoxin + 8 H+ <=> Dihydrolipoylprotein + [Fe-S] cluster scaffold protein + 2 Hydrogen sulfide + 4 Fe2+ + 2 L-Methionine + 2 5'-Deoxyadenosine + 2 Oxidized [2Fe-2S] ferredoxin (R12424, EC 2.8.1.8). Catalysed by lipoyl synthase: lipA.

## Heme biosynthesis, plants and bacteria, glutamate => heme (module M00121, partly present)
1) L-Glutamate => L-Glutamyl-tRNA(Glu). tRNA(Glu) + L-Glutamate + ATP <=> L-Glutamyl-tRNA(Glu) + Diphosphate + AMP (R05578, EC 6.1.1.17). Catalysed by glutamyl-tRNA synthetase: gltX (ACE1OA_10065).
2) L-Glutamyl-tRNA(Glu) => (S)-4-Amino-5-oxopentanoate. Reaction R04109.
3) (S)-4-Amino-5-oxopentanoate => 5-Aminolevulinate. Reaction R02272.
4) 5-Aminolevulinate => Porphobilinogen. 2 5-Aminolevulinate <=> Porphobilinogen + 2 H2O (R00036, EC 4.2.1.24). Catalysed by porphobilinogen synthase: hemB (ACE1OA_19540).
5) Porphobilinogen => Hydroxymethylbilane. 4 Porphobilinogen + H2O <=> Hydroxymethylbilane + 4 Ammonia (R00084, EC 2.5.1.61). Catalysed by hydroxymethylbilane synthase: hemC (ACE1OA_19530).
6) Hydroxymethylbilane => Uroporphyrinogen III. Reaction R03165.
7) Uroporphyrinogen III => Coproporphyrinogen III. Uroporphyrinogen III <=> Coproporphyrinogen III + 4 CO2 (R03197, EC 4.1.1.37). Catalysed by uroporphyrinogen decarboxylase: hemE (ACE1OA_08210).
8) Coproporphyrinogen III => Protoporphyrinogen IX. Coproporphyrinogen III + 2 S-Adenosyl-L-methionine <=> Protoporphyrinogen IX + 2 CO2 + 2 L-Methionine + 2 5'-Deoxyadenosine (R06895, EC 1.3.98.3). Catalysed by oxygen-independent coproporphyrinogen III oxidase: ACE1OA_05780.
9) Protoporphyrinogen IX => Protoporphyrin. Protoporphyrinogen IX + 3 Oxygen <=> Protoporphyrin + 3 Hydrogen peroxide (R03222, EC 1.3.3.4). Catalysed by protoporphyrinogen/coproporphyrinogen III oxidase: hemG (ACE1OA_08195).
10) Protoporphyrin => Heme. Reaction R00310.

## Siroheme biosynthesis, glutamyl-tRNA => siroheme (module M00846, partly present)
1) L-Glutamyl-tRNA(Glu) => (S)-4-Amino-5-oxopentanoate. Reaction R04109.
2) (S)-4-Amino-5-oxopentanoate => 5-Aminolevulinate. Reaction R02272.
3) 5-Aminolevulinate => Porphobilinogen. Reaction R00036 (hemB), as in step 4 of module M00121.
4) Porphobilinogen => Hydroxymethylbilane. Reaction R00084 (hemC), as in step 5 of module M00121.
5) Hydroxymethylbilane => Uroporphyrinogen III. Reaction R03165.
6) Uroporphyrinogen III => Precorrin 2. 2 S-Adenosyl-L-methionine + Uroporphyrinogen III <=> 2 S-Adenosyl-L-homocysteine + Precorrin 2 (R03194, EC 2.1.1.107). Catalysed by uroporphyrin-III C-methyltransferase / precorrin-2 dehydrogenase / sirohydrochlorin ferrochelatase: cobA (ACE1OA_28550).
7) Precorrin 2 => Sirohydrochlorin. Precorrin 2 + NAD+ <=> Sirohydrochlorin + NADH + H+ (R03947, EC 1.3.1.76). Catalysed by uroporphyrin-III C-methyltransferase / precorrin-2 dehydrogenase / sirohydrochlorin ferrochelatase: cobA.
8) Sirohydrochlorin => Siroheme. Siroheme + 2 H+ <=> Fe2+ + Sirohydrochlorin (R02864, EC 4.99.1.4). Catalysed by uroporphyrin-III C-methyltransferase / precorrin-2 dehydrogenase / sirohydrochlorin ferrochelatase: cobA.

## Pyrimidine ribonucleotide biosynthesis, UMP => UDP/UTP,CDP/CTP (module M00052, partly present)
1) UMP <=> UDP. ATP + UMP <=> ADP + UDP (R00158, EC 2.7.4.22). Catalysed by uridylate kinase: pyrH (ACE1OA_09725).
2) UDP <=> UTP. ATP + UDP <=> ADP + UTP (R00156, EC 2.7.4.6). Catalysed by nucleoside-diphosphate kinase: ndk.
3) UTP => CTP. Reaction R00571 or R00573.
4) CTP <=> CDP. ATP + CDP <=> ADP + CTP (R00570, EC 2.7.4.6). Catalysed by nucleoside-diphosphate kinase: ndk.

## NAD biosynthesis, aspartate => quinolinate => NAD (module M00115, partly present)
1) L-Aspartate => Iminoaspartate. Reaction R00481 or R07410 or R07407.
2) Iminoaspartate => Quinolinate. Quinolinate + 2 H2O + Orthophosphate <=> Iminoaspartate + Glycerone phosphate (R04292, EC 2.5.1.72). Catalysed by quinolinate synthase: nadA (ACE1OA_25210).
3) Quinolinate => Nicotinate D-ribonucleotide. Reaction R03348.
4) Nicotinate D-ribonucleotide => Deamino-NAD+. ATP + Nicotinate D-ribonucleotide <=> Diphosphate + Deamino-NAD+ (R03005, EC 2.7.7.18). Catalysed by nicotinate-nucleotide adenylyltransferase: nadD (ACE1OA_23005).
5) Deamino-NAD+ => NAD+. ATP + Deamino-NAD+ + Ammonia <=> AMP + Diphosphate + NAD+ (R00189, EC 6.3.1.5). Catalysed by NAD+ synthase: nadE (ACE1OA_04090).

## Pantothenate biosynthesis, valine/L-aspartate => pantothenate (module M00119, partly present)
1) L-Valine <=> 3-Methyl-2-oxobutanoic acid. Reaction R01214.
2) 3-Methyl-2-oxobutanoic acid => 2-Dehydropantoate. 5,10-Methylenetetrahydrofolate + 3-Methyl-2-oxobutanoic acid + H2O <=> Tetrahydrofolate + 2-Dehydropantoate (R01226, EC 2.1.2.11). Catalysed by 3-methyl-2-oxobutanoate hydroxymethyltransferase: panB (ACE1OA_24720).
3) 2-Dehydropantoate => (R)-Pantoate. Reaction R02472.
4) New starting compound: L-Aspartate => beta-Alanine. L-Aspartate <=> beta-Alanine + CO2 (R00489, EC 4.1.1.11). Catalysed by aspartate 1-decarboxylase: panD (ACE1OA_04670).
5) (R)-Pantoate + beta-Alanine => Pantothenate. ATP + (R)-Pantoate + beta-Alanine <=> AMP + Diphosphate + Pantothenate (R02473, EC 6.3.2.1). Catalysed by pantoate--beta-alanine ligase: panC (ACE1OA_19245).

## Menaquinone biosynthesis, modified futalosine pathway (module M00931, partly present)
1) Chorismate => 3-[(1-Carboxyvinyl)oxy]benzoate. Reaction R10666.
2) 3-[(1-Carboxyvinyl)oxy]benzoate => 6-Amino-6-deoxyfutalosine. S-Adenosyl-L-methionine + 3-[(1-Carboxyvinyl)oxy]benzoate + H2O <=> 6-Amino-6-deoxyfutalosine + L-Methionine + HCO3- (R10667, EC 2.5.1.120). Catalysed by aminodeoxyfutalosine synthase: mqnE (ACE1OA_19780).
3) 6-Amino-6-deoxyfutalosine => Dehypoxanthine futalosine. Reaction R10668.
4) Dehypoxanthine futalosine => Cyclic dehypoxanthine futalosine. Dehypoxanthine futalosine + S-Adenosyl-L-methionine <=> Cyclic dehypoxanthine futalosine + 5'-Deoxyadenosine + L-Methionine (R08588, EC 1.21.98.1). Catalysed by cyclic dehypoxanthinyl futalosine synthase: mqnC (ACE1OA_14985).
5) Cyclic dehypoxanthine futalosine => 1,4-Dihydroxy-6-naphthoate. Cyclic dehypoxanthine futalosine <=> 1,4-Dihydroxy-6-naphthoate + Glycerone (R08589, EC 4.1.99.29). Catalysed by 5,8-dihydroxy-2-naphthoate synthase: ACE1OA_15440.

## Further reactions
  Cobalt-precorrin 4 => Cobalt-precorrin 5A. Cobalt-precorrin 4 + S-Adenosyl-L-methionine <=> Cobalt-precorrin 5A + S-Adenosyl-L-homocysteine (R05810, EC 2.1.1.271). Catalysed by precorrin-4/cobalt-precorrin-4 C11-methyltransferase: cobM (ACE1OA_18085).
  Precorrin 4 => Precorrin 5. S-Adenosyl-L-methionine + Precorrin 4 <=> S-Adenosyl-L-homocysteine + Precorrin 5 (R05181, EC 2.1.1.133). Catalysed by precorrin-4/cobalt-precorrin-4 C11-methyltransferase: cobM.
  3-Ketoglutaryl-[acp] methyl ester => 3-Hydroxyglutaryl-[acp] methyl ester. 3-Ketoglutaryl-[acp] methyl ester + NADPH + H+ <=> 3-Hydroxyglutaryl-[acp] methyl ester + NADP+ (R10116, EC 1.1.1.100). Catalysed by 3-oxoacyl-[acyl-carrier protein] reductase: ACE1OA_07380.
  3-Ketopimeloyl-[acp] methyl ester => 3-Hydroxypimeloyl-[acp] methyl ester. 3-Ketopimeloyl-[acp] methyl ester + NADPH + H+ <=> 3-Hydroxypimeloyl-[acp] methyl ester + NADP+ (R10120, EC 1.1.1.100). Catalysed by 3-oxoacyl-[acyl-carrier protein] reductase: ACE1OA_07380.
  2,5-Diamino-6-(5-phospho-D-ribosylamino)pyrimidin-4(3H)-one => 5-Amino-6-(5'-phosphoribosylamino)uracil. 2,5-Diamino-6-(5-phospho-D-ribosylamino)pyrimidin-4(3H)-one + H2O <=> 5-Amino-6-(5'-phosphoribosylamino)uracil + Ammonia (R03459, EC 3.5.4.26). Catalysed by diaminohydroxyphosphoribosylaminopyrimidine deaminase / 5-amino-6-(5-phosphoribosylamino)uracil reductase: ribD (ACE1OA_29110).
  5-Amino-6-(5'-phosphoribosylamino)uracil => 5-Amino-6-(5'-phospho-D-ribitylamino)uracil. 5-Amino-6-(5'-phospho-D-ribitylamino)uracil + NADP+ <=> 5-Amino-6-(5'-phosphoribosylamino)uracil + NADPH + H+ (R03458, EC 1.1.1.193). Catalysed by diaminohydroxyphosphoribosylaminopyrimidine deaminase / 5-amino-6-(5-phosphoribosylamino)uracil reductase: ribD.
  5-Amino-6-(1-D-ribitylamino)uracil + L-3,4-Dihydroxybutan-2-one 4-phosphate => 6,7-Dimethyl-8-(D-ribityl)lumazine. 5-Amino-6-(1-D-ribitylamino)uracil + L-3,4-Dihydroxybutan-2-one 4-phosphate <=> 6,7-Dimethyl-8-(D-ribityl)lumazine + 2 H2O + Orthophosphate (R04457, EC 2.5.1.78). Catalysed by 6,7-dimethyl-8-ribityllumazine synthase: ribH (ACE1OA_29130).
  Aminoimidazole ribotide => 4-Amino-2-methyl-5-(phosphooxymethyl)pyrimidine. Aminoimidazole ribotide + S-Adenosyl-L-methionine <=> 4-Amino-2-methyl-5-(phosphooxymethyl)pyrimidine + 5'-Deoxyadenosine + L-Methionine + Formate + CO (R03472, EC 4.1.99.17). Catalysed by phosphomethylpyrimidine synthase: thiC (ACE1OA_17255).
  Cob(II)yrinate a,c diamide => Adenosyl cobyrinate a,c diamide. 2 ATP + 2 Cob(II)yrinate a,c diamide + [Reduced NADPH---hemoprotein reductase] <=> 2 Triphosphate + 2 Adenosyl cobyrinate a,c diamide + [Oxidized NADPH---hemoprotein reductase] (R12184, EC 2.5.1.17). Catalysed by cob(I)alamin adenosyltransferase: cobO (ACE1OA_26850).
  Dimethylbenzimidazole => N1-(5-Phospho-alpha-D-ribosyl)-5,6-dimethylbenzimidazole. Nicotinate D-ribonucleotide + Dimethylbenzimidazole <=> Nicotinate + N1-(5-Phospho-alpha-D-ribosyl)-5,6-dimethylbenzimidazole + H+ (R04148, EC 2.4.2.21). Catalysed by nicotinate-nucleotide--dimethylbenzimidazole phosphoribosyltransferase: cobT (ACE1OA_25160), cobT (ACE1OA_28545).
  Coproporphyrinogen III => Coproporphyrin III. Coproporphyrinogen III + 3 Oxygen <=> Coproporphyrin III + 3 Hydrogen peroxide (R04178, EC 1.3.3.15). Catalysed by protoporphyrinogen/coproporphyrinogen III oxidase: hemG.
  3-Hydroxy-L-kynurenine => 3-Hydroxyanthranilate. 3-Hydroxy-L-kynurenine + H2O <=> 3-Hydroxyanthranilate + L-Alanine (R02668, EC 3.7.1.3). Catalysed by kynureninase: kynU (ACE1OA_18545).
  Glycine => Iminoglycine. Glycine + Oxygen <=> Iminoglycine + Hydrogen peroxide (R07463, EC 1.4.3.19). Catalysed by glycine oxidase: thiO (ACE1OA_25475).
  7,8-Dihydroneopterin => 6-(Hydroxymethyl)-7,8-dihydropterin. 7,8-Dihydroneopterin <=> Glycolaldehyde + 6-(Hydroxymethyl)-7,8-dihydropterin (R03504, EC 4.1.2.25). Catalysed by 7,8-dihydroneopterin aldolase/epimerase/oxygenase: folB (ACE1OA_19160).
  6-(Hydroxymethyl)-7,8-dihydropterin => Dihydropteroate. 6-(Hydroxymethyl)-7,8-dihydropterin + 4-Aminobenzoate <=> Dihydropteroate + H2O (R03066, EC 2.5.1.15). Catalysed by dihydropteroate synthase: folP (ACE1OA_19170).
  6-Hydroxymethyl-7,8-dihydropterin diphosphate => Dihydropteroate. 6-Hydroxymethyl-7,8-dihydropterin diphosphate + 4-Aminobenzoate <=> Diphosphate + Dihydropteroate (R03067, EC 2.5.1.15). Catalysed by dihydropteroate synthase: folP.
  D-Glucose 1-phosphate => UDP-glucose. UTP + D-Glucose 1-phosphate <=> Diphosphate + UDP-glucose (R00289, EC 2.7.7.9). Catalysed by UTP--glucose-1-phosphate uridylyltransferase: galU (ACE1OA_20275), galU (ACE1OA_22885).
  2-Oxo-3-hydroxy-4-phosphobutanoate <=> O-Phospho-4-hydroxy-L-threonine. O-Phospho-4-hydroxy-L-threonine + 2-Oxoglutarate <=> 2-Oxo-3-hydroxy-4-phosphobutanoate + L-Glutamate (R05085, EC 2.6.1.52). Catalysed by phosphoserine aminotransferase: serC (ACE1OA_15330).
  O-Phospho-4-hydroxy-L-threonine => 2-Amino-3-oxo-4-phosphonooxybutyrate. O-Phospho-4-hydroxy-L-threonine + NAD+ <=> 2-Amino-3-oxo-4-phosphonooxybutyrate + NADH + H+ (R05681, EC 1.1.1.262). Catalysed by 4-hydroxythreonine-4-phosphate dehydrogenase: pdxA (ACE1OA_08995).
  2-Amino-3-oxo-4-phosphonooxybutyrate => 3-Amino-2-oxopropyl phosphate. 2-Amino-3-oxo-4-phosphonooxybutyrate <=> 3-Amino-2-oxopropyl phosphate + CO2 (R07406, EC 1.1.1.262). Catalysed by 4-hydroxythreonine-4-phosphate dehydrogenase: pdxA.
  Pantetheine 4'-phosphate => Dephospho-CoA. ATP + Pantetheine 4'-phosphate <=> Diphosphate + Dephospho-CoA (R03035, EC 2.7.7.3). Catalysed by pantetheine-phosphate adenylyltransferase: coaD (ACE1OA_09940).
  L-Glutamine => Carbamoyl phosphate. 2 ATP + L-Glutamine + HCO3- + H2O <=> 2 ADP + Orthophosphate + L-Glutamate + Carbamoyl phosphate (R00575, EC 6.3.5.5). Catalysed by carbamoyl-phosphate synthase large subunit: carB (ACE1OA_28965); carbamoyl-phosphate synthase small subunit: carA (ACE1OA_28960).
  Orotate + 5-Phospho-alpha-D-ribose 1-diphosphate => Orotidine 5'-phosphate. Orotidine 5'-phosphate + Diphosphate <=> Orotate + 5-Phospho-alpha-D-ribose 1-diphosphate (R01870, EC 2.4.2.10). Catalysed by orotate phosphoribosyltransferase: pyrE (ACE1OA_18510).
  (2S)-Lactyl-2-diphospho-5'-guanosine + 7,8-Didemethyl-8-hydroxy-5-deazariboflavin => Coenzyme F420-0. 7,8-Didemethyl-8-hydroxy-5-deazariboflavin + (2S)-Lactyl-2-diphospho-5'-guanosine <=> Coenzyme F420-0 + GMP (R09398, EC 2.7.8.28). Catalysed by LPPG:FO 2-phospho-L-lactate transferase: cofD (ACE1OA_21035).
  7,8-Diaminononanoate => Dethiobiotin. ATP + 7,8-Diaminononanoate + CO2 <=> ADP + Orthophosphate + Dethiobiotin (R03182, EC 6.3.3.3). Catalysed by dethiobiotin synthetase: bioD (ACE1OA_29905).
  Dethiobiotin => Biotin. Dethiobiotin + Sulfur donor + 2 S-Adenosyl-L-methionine + 2 e- + 2 H+ <=> Biotin + 2 L-Methionine + 2 5'-Deoxyadenosine (R01078, EC 2.8.1.6). Catalysed by biotin synthase: bioB (ACE1OA_29915).
  Pantothenate => D-4'-Phosphopantothenate. ATP + Pantothenate <=> ADP + D-4'-Phosphopantothenate (R03018, EC 2.7.1.33). Catalysed by type I pantothenate kinase: coaA (ACE1OA_14170).
  GTP => (8S)-3',8-Cyclo-7,8-dihydroguanosine 5'-triphosphate. GTP + S-Adenosyl-L-methionine + Reduced acceptor <=> (8S)-3',8-Cyclo-7,8-dihydroguanosine 5'-triphosphate + 5'-Deoxyadenosine + L-Methionine + Acceptor (R09394, EC 4.1.99.22). Catalysed by GTP 3',8-cyclase: moaA (ACE1OA_27025).
  (8S)-3',8-Cyclo-7,8-dihydroguanosine 5'-triphosphate => Precursor Z. (8S)-3',8-Cyclo-7,8-dihydroguanosine 5'-triphosphate + H2O <=> Precursor Z + Diphosphate (R11372, EC 4.6.1.17). Catalysed by cyclic pyranopterin monophosphate synthase: moaC (ACE1OA_20285).
  8-Amino-7-(carboxyamino)nonanoate => Dethiobiotin. 8-Amino-7-(carboxyamino)nonanoate + ATP <=> Dethiobiotin + ADP + Orthophosphate (R12934, EC 6.3.3.3). Catalysed by dethiobiotin synthetase: bioD.
  Tetrahydrofolate => 5,10-Methylenetetrahydrofolate. 5,10-Methylenetetrahydrofolate + Glycine + H2O <=> Tetrahydrofolate + L-Serine (R00945, EC 2.1.2.1). Catalysed by glycine hydroxymethyltransferase: glyA (ACE1OA_10480), glyA (ACE1OA_11040), glyA (ACE1OA_13705).
  L-Glutamate => gamma-L-Glutamyl-L-cysteine. ATP + L-Glutamate + L-Cysteine <=> ADP + Orthophosphate + gamma-L-Glutamyl-L-cysteine (R00894, EC 6.3.2.2). Catalysed by glutamate---cysteine ligase: egtA (ACE1OA_04420).
  D-Ribose 5-phosphate + D-Glyceraldehyde 3-phosphate + L-Glutamine => Pyridoxal phosphate. D-Ribose 5-phosphate + D-Glyceraldehyde 3-phosphate + L-Glutamine <=> Pyridoxal phosphate + L-Glutamate + 3 H2O + Orthophosphate (R10089, EC 4.3.3.6). Catalysed by pyridoxal 5'-phosphate synthase pdxS subunit: pdxS (ACE1OA_28745); pyridoxal 5'-phosphate synthase pdxT subunit: pdxT (ACE1OA_28750).
  GTP => 7,8-Dihydroneopterin 3'-triphosphate. GTP + H2O <=> 7,8-Dihydroneopterin 3'-triphosphate + Formate (R00424, EC 3.5.4.16). Catalysed by GTP cyclohydrolase IA: folE (ACE1OA_19140).
  Enzyme N6-(dihydrolipoyl)lysine <=> Enzyme N6-(lipoyl)lysine. Enzyme N6-(dihydrolipoyl)lysine + NAD+ <=> Enzyme N6-(lipoyl)lysine + NADH + H+ (R07618, EC 1.8.1.4). Catalysed by dihydrolipoyl dehydrogenase: lpdA (ACE1OA_17020), lpdA (ACE1OA_25100).
  L-Methionine => S-Adenosyl-L-methionine. Orthophosphate + Diphosphate + S-Adenosyl-L-methionine <=> ATP + L-Methionine + H2O (R00177, EC 2.5.1.6). Catalysed by S-adenosylmethionine synthetase: metK (ACE1OA_29000).
  Cob(I)alamin => Cobamide coenzyme. ATP + Cob(I)alamin <=> Triphosphate + Cobamide coenzyme (R01492, EC 2.5.1.17). Catalysed by cob(I)alamin adenosyltransferase: cobO.

## Other genes on the map
  folK (ACE1OA_19155): 2-amino-4-hydroxy-6-hydroxymethyldihydropteridine diphosphokinase [K00950; EC 2.7.6.3]

## Modules complete in this genome
  Adenine ribonucleotide biosynthesis, IMP => ADP,ATP (M00049)
  Coenzyme A biosynthesis, pantothenate => CoA (M00120)
  Cobalamin biosynthesis, cobyrinate a,c-diamide => cobalamin (M00122)
  Lipoic acid biosynthesis, plants and bacteria, octanoyl-ACP => dihydrolipoyl-E2/H (M00881)
  Pyridoxal phosphate biosynthesis, R5P + glyceraldehyde-3P + glutamine => pyridoxal-P (M00916)
